Cardiolipin Biosynthesis CL(22:5(7Z,10Z,13Z,16Z,19Z)/16:0/22:6(4Z,7Z,10Z,13Z,16Z,19Z)/22:6(4Z,7Z,10Z,13Z,16Z,19Z)) (SMP0080249, PW081265)

Organism: Bos taurus
Category: Metabolic

Summary:
Cardiolipin (CL) is an important component of the inner mitochondrial membrane where it constitutes about 20% of the total lipid composition. It is essential for the optimal function of numerous enzymes that are involved in mitochondrial energy metabolism. (Wikipedia) Cardiolipin biosynthesis occurs mainly in the mitochondria, but there also exists an alternative synthesis route for CDP-diacylglycerol that takes place in the endoplasmic reticulum. This second route may supplement this pathway. All membrane-localized enzymes are coloured dark green in the image. First, dihydroxyacetone phosphate (or glycerone phosphate) from glycolysis is used by the cytosolic enzyme glycerol-3-phosphate dehydrogenase [NAD(+)] to synthesize sn-glycerol 3-phosphate. Second, the mitochondrial outer membrane enzyme glycerol-3-phosphate acyltransferase esterifies an acyl-group to the sn-1 position of sn-glycerol 3-phosphate to form 1-acyl-sn-glycerol 3-phosphate (lysophosphatidic acid or LPA). Third, the enzyme 1-acyl-sn-glycerol-3-phosphate acyltransferase converts LPA into phosphatidic acid (PA or 1,2-diacyl-sn-glycerol 3-phosphate) by esterifying an acyl-group to the sn-2 position of the glycerol backbone. PA is then transferred to the inner mitochondrial membrane to continue cardiolipin synthesis. Fourth, magnesium-dependent phosphatidate cytidylyltransferase catalyzes the conversion of PA into CDP-diacylglycerol. Fifth, CDP-diacylglycerol--glycerol-3-phosphate 3-phosphatidyltransferase synthesizes phosphatidylglycerophosphate (PGP). Sixth, phosphatidylglycerophosphatase and protein-tyrosine phosphatase dephosphorylates PGP to form phosphatidylglycerol (PG). Last, cardiolipin synthase catalyzes the synthesis of cardiolipin by transferring a phosphatidyl group from a second CDP-diacylglycerol to PG. It requires a divalent metal cation cofactor.

Reactions and transport:
1. NADH + Dihydroxyacetone phosphate + Hydrogen Ion => NAD + Glycerol 3-phosphate; catalysed by Glycerol-3-phosphate dehydrogenase [NAD(+)], cytoplasmic (GPD1)
2. Clupanodonoyl-CoA + Glycerol 3-phosphate => Coenzyme A + LPA(22:5(7Z,10Z,13Z,16Z,19Z)/0:0); catalysed by Dihydroxyacetone phosphate acyltransferase (GNPAT)
3. Palmityl-CoA + LPA(22:5(7Z,10Z,13Z,16Z,19Z)/0:0) => Coenzyme A + PA(22:5(7Z,10Z,13Z,16Z,19Z)/16:0); catalysed by 1-acyl-sn-glycerol-3-phosphate acyltransferase delta (AGPAT4)
4. Transport: PA(22:5(7Z,10Z,13Z,16Z,19Z)/16:0) [Mitochondrial Outer Membrane] => PA(22:5(7Z,10Z,13Z,16Z,19Z)/16:0) [Mitochondrial Inner Membrane]
5. Cytidine triphosphate + PA(22:5(7Z,10Z,13Z,16Z,19Z)/16:0) => Pyrophosphate + CDP-DG(22:5(7Z,10Z,13Z,16Z,19Z)/16:0); catalysed by Phosphatidate cytidylyltransferase 2 (CDS2); EC 2.7.7.41
6. Glycerol 3-phosphate + CDP-DG(22:5(7Z,10Z,13Z,16Z,19Z)/16:0) => Cytidine monophosphate + PGP(22:5(7Z,10Z,13Z,16Z,19Z)/16:0); catalysed by CDP-diacylglycerol--glycerol-3-phosphate 3-phosphatidyltransferase, mitochondrial (PGS1); EC 2.7.8.5
7. PGP(22:5(7Z,10Z,13Z,16Z,19Z)/16:0) + Water => PG(22:5(7Z,10Z,13Z,16Z,19Z)/16:0) + Phosphate; catalysed by Protein tyrosine phosphatase, mitochondrial 1 (PTPMT1)
8. PG(22:5(7Z,10Z,13Z,16Z,19Z)/16:0) + CDP-DG(22:6(4Z,7Z,10Z,13Z,16Z,19Z)/22:6(4Z,7Z,10Z,13Z,16Z,19Z)) => Cytidine monophosphate + CL(22:5(7Z,10Z,13Z,16Z,19Z)/16:0/22:6(4Z,7Z,10Z,13Z,16Z,19Z)/22:6(4Z,7Z,10Z,13Z,16Z,19Z)); catalysed by CRLS1 protein (CRLS1)

Linked pathways:
Glycolysis via Dihydroxyacetone phosphate

Proteins:
Glycerol-3-phosphate dehydrogenase [NAD(+)], cytoplasmic (GPD1, Q5EA88); Phosphatidate cytidylyltransferase 2 (CDS2, A0JNC1); Dihydroxyacetone phosphate acyltransferase (GNPAT, A4IF87); CDP-diacylglycerol--glycerol-3-phosphate 3-phosphatidyltransferase, mitochondrial (PGS1, Q2KJ28); CRLS1 protein (CRLS1, A5PJS7); Protein tyrosine phosphatase, mitochondrial 1 (PTPMT1, Q2NKZ7); 1-acyl-sn-glycerol-3-phosphate acyltransferase delta (AGPAT4, Q5E9R2)

Metabolites:
CDP-DG(22:5(7Z,10Z,13Z,16Z,19Z)/16:0); CDP-DG(22:6(4Z,7Z,10Z,13Z,16Z,19Z)/22:6(4Z,7Z,10Z,13Z,16Z,19Z)); CL(22:5(7Z,10Z,13Z,16Z,19Z)/16:0/22:6(4Z,7Z,10Z,13Z,16Z,19Z)/22:6(4Z,7Z,10Z,13Z,16Z,19Z)); Clupanodonoyl-CoA; Coenzyme A; Cytidine monophosphate; Cytidine triphosphate; Dihydroxyacetone phosphate; Glycerol 3-phosphate; Hydrogen Ion; LPA(22:5(7Z,10Z,13Z,16Z,19Z)/0:0); NAD; NADH; PA(22:5(7Z,10Z,13Z,16Z,19Z)/16:0); PG(22:5(7Z,10Z,13Z,16Z,19Z)/16:0); PGP(22:5(7Z,10Z,13Z,16Z,19Z)/16:0); Palmityl-CoA; Phosphate; Pyrophosphate; Water